One subsystem of Path2Models BMID000000142064, a genome-scale metabolic model of Streptococcus salivarius (strain JIM8777): 2 reactions and 2 genes.
The model assigns no subsystems; reactions are grouped by the KEGG pathway of their KEGG reaction, so a group may be only a fragment of its pathway. Arrows are two-way because the pipeline did not curate directions.

1. Benzoyl phosphate phosphohydrolase, EC 3.6.1.7
   H2O + Benzoyl phosphate <=> 2 H(+) + benzoate + phosphate  (intracellular)
   Genes: SALIVA_RS01255
   KEGG R01421

2. Acylamide aminohydrolase, EC 3.5.1.13, 3.5.1.4, 3.5.5.1
   H2O + benzamide <=> NH4(+) + benzoate  (intracellular)
   Genes: SALIVA_RS05455
   KEGG R05590

Genes: SALIVA_RS01255, SALIVA_RS05455

Subsystem: Aminobenzoate degradation